Aminobenzoate degradation in Salmonella enterica subsp enterica serovar Enteritidis str 648905 5 18
Subsystem of AGORA2 Salmonella enterica subsp enterica serovar Enteritidis str 648905 5 18, a genome-scale metabolic model of Salmonella enterica subsp enterica serovar Enteritidis str 648905 5 18, version 2.01. It holds 9 reactions and 11 genes.

- 4-hydroxybenzoate + H+ <=> CO2 + Phenol in the cytosol. 4 hydroxybenzoate carboxy lyase phenol forming, encoded by SEEE5518_RS38415.
- Aryl dialkyl phosphate + H2O <=> Dialkyl phosphate + H+ + Phenol in the cytosol. Aryl dialkyl phosphate hydrolase, encoded by SEEE5518_RS41105 or WP_001675137.1.
- 4-nitrophenyl phosphate(2-) + H2O => H+ + phosphate + 4-Hydroxynitrobenzene, p-Nitrophenol in the cytosol. 4-Nitrophenyl phosphate phosphohydrolase (EC 3.1.3.1, 3.1.3.2, 3.1.3.41), encoded by WP_000217902.1 or WP_000985570.1.
- anthranilate + ATP <=> N-Adenylylanthranilate + Diphosphate in the cytosol. ATP:anthranilate N-adenylyltransferase, encoded by SEEE5518_RS25455.
- 4-Aminobenzoate + 2 H+ + NADPH + O2 => 4-Aminophenol + CO2 + H2O + NADP+ in the cytosol. 4-aminobenzoate,NADPH:oxygen oxidoreductase (1-hydroxylating, decarboxylating), encoded by SEEE5518_RS29440.
- 4-Aminobenzoate + 2 H+ + NADH + O2 => 4-Aminophenol + CO2 + H2O + NAD+ in the cytosol. 4-aminobenzoate,NADH:oxygen oxidoreductase (1-hydroxylating, decarboxylating), encoded by SEEE5518_RS29440.
- Benzamide + H2O => benzoate + Ammonium in the cytosol. Acylamide aminohydrolase (EC 3.5.1.4), encoded by SEEE5518_RS45925 or SEEE5518_RS42010.
- Dihydrophloroglucinol + H2O <=> 3-Hydroxy-5-oxohexanoate + H+ in the cytosol. Dihydrophloroglucinol hydrolase, encoded by SEEE5518_RS28920.
- Benzaldehyde cyanohydrin <=> Benzaldehyde + hydrogen cyanide in the cytosol. Mandelonitrile benzaldehyde-lyase, encoded by WP_001186140.1.